A KEGG organism pathway
Organism: Alkalimarinus sediminis (Prokaryotes > Bacteria > other Gammaproteobacteria > Alkalimarinus)
Projected from a reference pathway through KEGG orthologs, so not all of it need apply to this organism.

Reaction sequence 1:
(1) L-Aspartate => 4-Phospho-L-aspartate. ATP + L-Aspartate <=> ADP + 4-Phospho-L-aspartate (R00480, EC 2.7.2.4). Catalysed by aspartate kinase: NNL22_02175, NNL22_09405.
(2) 4-Phospho-L-aspartate => L-Aspartate 4-semialdehyde. L-Aspartate 4-semialdehyde + Orthophosphate + NADP+ <=> 4-Phospho-L-aspartate + NADPH + H+ (R02291, EC 1.2.1.11). Catalysed by aspartate-semialdehyde dehydrogenase: asd (NNL22_05580).
(3) L-Aspartate 4-semialdehyde => (2S,4S)-4-Hydroxy-2,3,4,5-tetrahydrodipicolinate. L-Aspartate 4-semialdehyde + Pyruvate <=> (2S,4S)-4-Hydroxy-2,3,4,5-tetrahydrodipicolinate + H2O (R10147, EC 4.3.3.7). Catalysed by 4-hydroxy-tetrahydrodipicolinate synthase: dapA (NNL22_04395).
(4) (2S,4S)-4-Hydroxy-2,3,4,5-tetrahydrodipicolinate => 2,3,4,5-Tetrahydrodipicolinate. 2,3,4,5-Tetrahydrodipicolinate + NAD+ + H2O <=> (2S,4S)-4-Hydroxy-2,3,4,5-tetrahydrodipicolinate + NADH + H+ (R04198, EC 1.17.1.8). Catalysed by 4-hydroxy-tetrahydrodipicolinate reductase: dapB (NNL22_14485). Alternatively: 2,3,4,5-Tetrahydrodipicolinate + NADP+ + H2O <=> (2S,4S)-4-Hydroxy-2,3,4,5-tetrahydrodipicolinate + NADPH + H+ (R04199, EC 1.17.1.8). Catalysed by 4-hydroxy-tetrahydrodipicolinate reductase: dapB.
(5) 2,3,4,5-Tetrahydrodipicolinate => N-Succinyl-2-L-amino-6-oxoheptanedioate. Succinyl-CoA + 2,3,4,5-Tetrahydrodipicolinate + H2O <=> CoA + N-Succinyl-2-L-amino-6-oxoheptanedioate (R04365, EC 2.3.1.117). Catalysed by 2,3,4,5-tetrahydropyridine-2,6-dicarboxylate N-succinyltransferase: dapD (NNL22_10075).
(6) N-Succinyl-2-L-amino-6-oxoheptanedioate => N-Succinyl-LL-2,6-diaminoheptanedioate. N-Succinyl-LL-2,6-diaminoheptanedioate + 2-Oxoglutarate <=> N-Succinyl-2-L-amino-6-oxoheptanedioate + L-Glutamate (R04475, EC 2.6.1.17). Catalysed by acetylornithine/N-succinyldiaminopimelate aminotransferase: NNL22_10830, NNL22_13730; N-succinyldiaminopimelate aminotransferase: dapC (NNL22_10065).
(7) N-Succinyl-LL-2,6-diaminoheptanedioate => LL-2,6-Diaminoheptanedioate. N-Succinyl-LL-2,6-diaminoheptanedioate + H2O <=> Succinate + LL-2,6-Diaminoheptanedioate (R02734, EC 3.5.1.18). Catalysed by succinyl-diaminopimelate desuccinylase: dapE (NNL22_10080).
(8) LL-2,6-Diaminoheptanedioate <=> meso-2,6-Diaminoheptanedioate (R02735, EC 5.1.1.7). Catalysed by diaminopimelate epimerase: dapF (NNL22_17040).
(9) meso-2,6-Diaminoheptanedioate => L-Lysine. meso-2,6-Diaminoheptanedioate <=> L-Lysine + CO2 (R00451, EC 4.1.1.20). Catalysed by diaminopimelate decarboxylase: lysA (NNL22_17045).

Reaction sequence 2:
(1) Phosphoenolpyruvate + D-Erythrose 4-phosphate => 2-Dehydro-3-deoxy-D-arabino-heptonate 7-phosphate. Phosphoenolpyruvate + D-Erythrose 4-phosphate + H2O <=> 2-Dehydro-3-deoxy-D-arabino-heptonate 7-phosphate + Orthophosphate (R01826, EC 2.5.1.54). Catalysed by 3-deoxy-7-phosphoheptulonate synthase: NNL22_05670, aroG (NNL22_11075), NNL22_15330.
(2) 2-Dehydro-3-deoxy-D-arabino-heptonate 7-phosphate => 3-Dehydroquinate. 2-Dehydro-3-deoxy-D-arabino-heptonate 7-phosphate <=> 3-Dehydroquinate + Orthophosphate (R03083, EC 4.2.3.4). Catalysed by 3-dehydroquinate synthase: aroB (NNL22_12930).
(3) 3-Dehydroquinate => 3-Dehydroshikimate. 3-Dehydroquinate <=> 3-Dehydroshikimate + H2O (R03084, EC 4.2.1.10). Catalysed by 3-dehydroquinate dehydratase II: aroQ (NNL22_15265).
(4) 3-Dehydroshikimate => Shikimate. Shikimate + NADP+ <=> 3-Dehydroshikimate + NADPH + H+ (R02413, EC 1.1.1.25). Catalysed by shikimate dehydrogenase: aroE (NNL22_00150).
(5) Shikimate => Shikimate 3-phosphate. ATP + Shikimate <=> ADP + Shikimate 3-phosphate (R02412, EC 2.7.1.71). Catalysed by shikimate kinase: aroK (NNL22_12935).
(6) Shikimate 3-phosphate => 5-O-(1-Carboxyvinyl)-3-phosphoshikimate. Phosphoenolpyruvate + Shikimate 3-phosphate <=> Orthophosphate + 5-O-(1-Carboxyvinyl)-3-phosphoshikimate (R03460, EC 2.5.1.19). Catalysed by cyclohexadieny/prephenate dehydrogenase / 3-phosphoshikimate 1-carboxyvinyltransferase: NNL22_08835.
(7) 5-O-(1-Carboxyvinyl)-3-phosphoshikimate => Chorismate. 5-O-(1-Carboxyvinyl)-3-phosphoshikimate <=> Chorismate + Orthophosphate (R01714, EC 4.2.3.5). Catalysed by chorismate synthase: aroC (NNL22_05540).

Reaction sequence 3:
(1) Chorismate => Anthranilate. Chorismate + Ammonia <=> Anthranilate + Pyruvate + H2O (R00985, EC 4.1.3.27). Catalysed by anthranilate synthase component I: trpE (NNL22_15470); anthranilate synthase component II: NNL22_15475. Alternatively: Chorismate + L-Glutamine <=> Anthranilate + Pyruvate + L-Glutamate (R00986, EC 4.1.3.27). Catalysed by anthranilate synthase component I: trpE; anthranilate synthase component II: NNL22_15475.
(2) Anthranilate => N-(5-Phospho-D-ribosyl)anthranilate. N-(5-Phospho-D-ribosyl)anthranilate + Diphosphate <=> Anthranilate + 5-Phospho-alpha-D-ribose 1-diphosphate (R01073, EC 2.4.2.18). Catalysed by anthranilate phosphoribosyltransferase: trpD (NNL22_15480).
(3) N-(5-Phospho-D-ribosyl)anthranilate <=> 1-(2-Carboxyphenylamino)-1-deoxy-D-ribulose 5-phosphate (R03509, EC 5.3.1.24). Catalysed by phosphoribosylanthranilate isomerase: NNL22_05595.
(4) 1-(2-Carboxyphenylamino)-1-deoxy-D-ribulose 5-phosphate => Indoleglycerol phosphate. 1-(2-Carboxyphenylamino)-1-deoxy-D-ribulose 5-phosphate <=> Indoleglycerol phosphate + CO2 + H2O (R03508, EC 4.1.1.48). Catalysed by indole-3-glycerol phosphate synthase: trpC (NNL22_15485).
(5) Indoleglycerol phosphate => L-Tryptophan. L-Serine + Indoleglycerol phosphate <=> L-Tryptophan + D-Glyceraldehyde 3-phosphate + H2O (R02722, EC 4.2.1.20). Catalysed by tryptophan synthase alpha chain: trpA (NNL22_05605); tryptophan synthase beta chain: trpB (NNL22_05600), trpB (NNL22_17445).

Reaction sequence 4:
(1) L-Glutamate => N-Acetyl-L-glutamate. Acetyl-CoA + L-Glutamate <=> CoA + N-Acetyl-L-glutamate (R00259, EC 2.3.1.1). Catalysed by glutamate N-acetyltransferase / amino-acid N-acetyltransferase: argJ (NNL22_12420); amino-acid N-acetyltransferase: argA (NNL22_13410).
(2) N-Acetyl-L-glutamate => N-Acetyl-L-glutamate 5-phosphate. ATP + N-Acetyl-L-glutamate <=> ADP + N-Acetyl-L-glutamate 5-phosphate (R02649, EC 2.7.2.8). Catalysed by acetylglutamate kinase: argB (NNL22_13430).
(3) N-Acetyl-L-glutamate 5-phosphate => N-Acetyl-L-glutamate 5-semialdehyde. N-Acetyl-L-glutamate 5-semialdehyde + Orthophosphate + NADP+ <=> N-Acetyl-L-glutamate 5-phosphate + NADPH + H+ (R03443, EC 1.2.1.38). Catalysed by N-acetyl-gamma-glutamyl-phosphate reductase: argC (NNL22_01835).
(4) N-Acetyl-L-glutamate 5-semialdehyde => N-Acetylornithine. N-Acetylornithine + 2-Oxoglutarate <=> N-Acetyl-L-glutamate 5-semialdehyde + L-Glutamate (R02283, EC 2.6.1.11). Catalysed by acetylornithine/N-succinyldiaminopimelate aminotransferase: NNL22_10830, NNL22_13730.
(5) N-Acetylornithine => L-Ornithine. N-Acetylornithine + H2O <=> Acetate + L-Ornithine (R00669, EC 3.5.1.16). Catalysed by acetylornithine deacetylase: argE (NNL22_13415). Alternatively: N-Acetylornithine + L-Glutamate <=> L-Ornithine + N-Acetyl-L-glutamate (R02282, EC 2.3.1.35). Catalysed by glutamate N-acetyltransferase / amino-acid N-acetyltransferase: argJ.

Reaction sequence 5:
(1) L-Aspartate => 4-Phospho-L-aspartate. Reaction R00480 (NNL22_02175, NNL22_09405), as in step 1 of reaction sequence 1.
(2) 4-Phospho-L-aspartate => L-Aspartate 4-semialdehyde. Reaction R02291 (asd), as in step 2 of reaction sequence 1.
(3) L-Aspartate 4-semialdehyde => L-Homoserine. L-Homoserine + NAD+ <=> L-Aspartate 4-semialdehyde + NADH + H+ (R01773, EC 1.1.1.3). Catalysed by homoserine dehydrogenase: NNL22_10765. Alternatively: L-Homoserine + NADP+ <=> L-Aspartate 4-semialdehyde + NADPH + H+ (R01775, EC 1.1.1.3). Catalysed by homoserine dehydrogenase: NNL22_10765.
(4) L-Homoserine => O-Phospho-L-homoserine. ATP + L-Homoserine <=> ADP + O-Phospho-L-homoserine (R01771, EC 2.7.1.39). Catalysed by phosphoserine / homoserine phosphotransferase: thrH (NNL22_05445).
(5) O-Phospho-L-homoserine => L-Threonine. O-Phospho-L-homoserine + H2O <=> L-Threonine + Orthophosphate (R01466, EC 4.2.3.1). Catalysed by threonine synthase: thrC (NNL22_10760).

Reaction sequence 6:
(1) D-Fructose 6-phosphate + D-Glyceraldehyde 3-phosphate <=> D-Erythrose 4-phosphate + D-Xylulose 5-phosphate (R01067, EC 2.2.1.1). Catalysed by transketolase: tkt (NNL22_11680).
(2) D-Erythrose 4-phosphate + D-Fructose 6-phosphate <=> Sedoheptulose 7-phosphate + D-Glyceraldehyde 3-phosphate. Sedoheptulose 7-phosphate + D-Glyceraldehyde 3-phosphate <=> D-Erythrose 4-phosphate + D-Fructose 6-phosphate (R08575, EC 2.2.1.2). Catalysed by transaldolase: tal (NNL22_08000).
(3) Sedoheptulose 7-phosphate + D-Glyceraldehyde 3-phosphate <=> D-Ribose 5-phosphate + D-Xylulose 5-phosphate (R01641, EC 2.2.1.1). Catalysed by transketolase: tkt.
(4) D-Xylulose 5-phosphate <=> D-Ribulose 5-phosphate. D-Ribulose 5-phosphate <=> D-Xylulose 5-phosphate (R01529, EC 5.1.3.1). Catalysed by ribulose-phosphate 3-epimerase: rpe (NNL22_15460).
(5) D-Ribulose 5-phosphate <=> D-Ribose 5-phosphate. D-Ribose 5-phosphate <=> D-Ribulose 5-phosphate (R01056, EC 5.3.1.6). Catalysed by ribose 5-phosphate isomerase A: rpiA (NNL22_15155).

Reaction sequence 7:
(1) 3-Phospho-D-glycerate <=> 3-Phosphonooxypyruvate. 3-Phospho-D-glycerate + NAD+ <=> 3-Phosphonooxypyruvate + NADH + H+ (R01513, EC 1.1.1.95). Catalysed by D-3-phosphoglycerate dehydrogenase / 2-oxoglutarate reductase: serA (NNL22_11590).
(2) 3-Phosphonooxypyruvate <=> O-Phospho-L-serine. O-Phospho-L-serine + 2-Oxoglutarate <=> 3-Phosphonooxypyruvate + L-Glutamate (R04173, EC 2.6.1.52). Catalysed by phosphoserine aminotransferase: NNL22_00910, serC (NNL22_08850).
(3) O-Phospho-L-serine => L-Serine. O-Phospho-L-serine + H2O <=> L-Serine + Orthophosphate (R00582, EC 3.1.3.3). Catalysed by phosphoserine phosphatase: serB (NNL22_13920); phosphoserine / homoserine phosphotransferase: thrH.

Reaction sequence 8:
(1) Oxaloacetate + Acetyl-CoA => Citrate. Citrate + CoA <=> Acetyl-CoA + H2O + Oxaloacetate (R00351, EC 2.3.3.1, 2.3.3.5). Catalysed by citrate synthase: gltA (NNL22_04890); 2-methylcitrate synthase: prpC (NNL22_09805).
(2) Citrate => Isocitrate. Citrate <=> cis-Aconitate + H2O (R01325, EC 4.2.1.3). Catalysed by aconitate hydratase 2 / 2-methylisocitrate dehydratase: acnB (NNL22_07705). Then: Isocitrate <=> cis-Aconitate + H2O (R01900, EC 4.2.1.3). Catalysed by aconitate hydratase 2 / 2-methylisocitrate dehydratase: acnB. Alternatively: Citrate <=> Isocitrate (R01324, EC 4.2.1.3). Catalysed by aconitate hydratase 2 / 2-methylisocitrate dehydratase: acnB.
(3) Isocitrate => 2-Oxoglutarate. Isocitrate + NADP+ <=> Oxalosuccinate + NADPH + H+ (R01899, EC 1.1.1.42). Catalysed by isocitrate dehydrogenase: NNL22_12060. Then: Oxalosuccinate <=> 2-Oxoglutarate + CO2 (R00268, EC 1.1.1.42). Catalysed by isocitrate dehydrogenase: NNL22_12060. Alternatively: Isocitrate + NADP+ <=> 2-Oxoglutarate + CO2 + NADPH + H+ (R00267, EC 1.1.1.42). Catalysed by isocitrate dehydrogenase: NNL22_12060.

Reaction sequence 9:
(1) L-Glutamate => L-Glutamyl 5-phosphate. ATP + L-Glutamate <=> ADP + L-Glutamyl 5-phosphate (R00239, EC 2.7.2.11). Catalysed by glutamate 5-kinase: proB (NNL22_12795).
(2) L-Glutamyl 5-phosphate => L-Glutamate 5-semialdehyde. L-Glutamate 5-semialdehyde + Orthophosphate + NADP+ <=> L-Glutamyl 5-phosphate + NADPH + H+ (R03313, EC 1.2.1.41). Catalysed by glutamate-5-semialdehyde dehydrogenase: NNL22_12295.
(3) L-Glutamate 5-semialdehyde => (S)-1-Pyrroline-5-carboxylate. L-Glutamate 5-semialdehyde <=> (S)-1-Pyrroline-5-carboxylate + H2O (R03314). Non-enzymatic.
(4) (S)-1-Pyrroline-5-carboxylate => L-Proline. L-Proline + NADP+ <=> (S)-1-Pyrroline-5-carboxylate + NADPH + H+ (R01251, EC 1.5.1.2). Catalysed by pyrroline-5-carboxylate reductase: proC (NNL22_01415).

Reaction sequence 10:
(1) Carbamoyl phosphate + L-Ornithine => L-Citrulline. Carbamoyl phosphate + L-Ornithine <=> Orthophosphate + L-Citrulline (R01398, EC 2.1.3.3). Catalysed by ornithine carbamoyltransferase: argF (NNL22_10835), argF (NNL22_18005).
(2) L-Citrulline + L-Aspartate => N-(L-Arginino)succinate. ATP + L-Citrulline + L-Aspartate <=> AMP + Diphosphate + N-(L-Arginino)succinate (R01954, EC 6.3.4.5). Catalysed by argininosuccinate synthase: NNL22_08900.
(3) N-(L-Arginino)succinate => L-Arginine + Fumarate. N-(L-Arginino)succinate <=> Fumarate + L-Arginine (R01086, EC 4.3.2.1). Catalysed by argininosuccinate lyase: argH (NNL22_17065).

Reaction sequence 11:
(1) L-Serine => O-Acetyl-L-serine. L-Serine + Acetyl-CoA <=> O-Acetyl-L-serine + CoA (R00586, EC 2.3.1.30). Catalysed by serine O-acetyltransferase: cysE (NNL22_04725).
(2) O-Acetyl-L-serine + Hydrogen sulfide => L-Cysteine. O-Acetyl-L-serine + Hydrogen sulfide <=> L-Cysteine + Acetate (R00897, EC 2.5.1.47). Catalysed by cysteine synthase: cysK (NNL22_05310).

Reaction sequence 12 (genes listed for only part of it):
(1) Pyruvate => (S)-2-Acetolactate. (S)-2-Acetolactate + CO2 <=> 2 Pyruvate (R00226, EC 2.2.1.6). Catalysed by acetolactate synthase I/II/III large subunit: ilvG (NNL22_00450), NNL22_11995, NNL22_12660; acetolactate synthase I/III small subunit: ilvN (NNL22_12655).
(2) (S)-2-Acetolactate <=> 3-Hydroxy-3-methyl-2-oxobutanoic acid (R05071, EC 1.1.1.86). Catalysed by ketol-acid reductoisomerase: ilvC (NNL22_13220).
(3) 3-Hydroxy-3-methyl-2-oxobutanoic acid => (R)-2,3-Dihydroxy-3-methylbutanoate. (R)-2,3-Dihydroxy-3-methylbutanoate + NADP+ <=> 3-Hydroxy-3-methyl-2-oxobutanoic acid + NADPH + H+ (R04440, EC 1.1.1.86). Catalysed by ketol-acid reductoisomerase: ilvC.
* Alternative to steps 2-3: (S)-2-Acetolactate => (R)-2,3-Dihydroxy-3-methylbutanoate. (R)-2,3-Dihydroxy-3-methylbutanoate + NADP+ <=> (S)-2-Acetolactate + NADPH + H+ (R04439, EC 1.1.1.86). Catalysed by ketol-acid reductoisomerase: ilvC.
(4) (R)-2,3-Dihydroxy-3-methylbutanoate => 3-Methyl-2-oxobutanoic acid. (R)-2,3-Dihydroxy-3-methylbutanoate <=> 3-Methyl-2-oxobutanoic acid + H2O (R04441, EC 4.2.1.9). Catalysed by dihydroxy-acid dehydratase: ilvD (NNL22_12335).
(5) 3-Methyl-2-oxobutanoic acid <=> L-Valine. Reaction R01214. No gene is listed for this step.
(6) New starting compound: 2-Oxobutanoate => (S)-2-Aceto-2-hydroxybutanoate. Pyruvate + 2-Oxobutanoate <=> (S)-2-Aceto-2-hydroxybutanoate + CO2 (R08648, EC 2.2.1.6). Catalysed by acetolactate synthase I/II/III large subunit: ilvG, NNL22_11995, NNL22_12660; acetolactate synthase I/III small subunit: ilvN.
(7) (S)-2-Aceto-2-hydroxybutanoate <=> (R)-3-Hydroxy-3-methyl-2-oxopentanoate (R05069, EC 1.1.1.86). Catalysed by ketol-acid reductoisomerase: ilvC.
(8) (R)-3-Hydroxy-3-methyl-2-oxopentanoate => (R)-2,3-Dihydroxy-3-methylpentanoate. (R)-2,3-Dihydroxy-3-methylpentanoate + NADP+ <=> (R)-3-Hydroxy-3-methyl-2-oxopentanoate + NADPH + H+ (R05068, EC 1.1.1.86). Catalysed by ketol-acid reductoisomerase: ilvC.
(9) (R)-2,3-Dihydroxy-3-methylpentanoate => (S)-3-Methyl-2-oxopentanoic acid. (R)-2,3-Dihydroxy-3-methylpentanoate <=> (S)-3-Methyl-2-oxopentanoic acid + H2O (R05070, EC 4.2.1.9). Catalysed by dihydroxy-acid dehydratase: ilvD.
(10) (S)-3-Methyl-2-oxopentanoic acid <=> L-Isoleucine. Reaction R02199. No gene is listed for this step.

Reaction sequence 13 (genes listed for only part of it):
(1) 5-Phospho-alpha-D-ribose 1-diphosphate => 1-(5-Phospho-D-ribosyl)-ATP. 1-(5-Phospho-D-ribosyl)-ATP + Diphosphate <=> ATP + 5-Phospho-alpha-D-ribose 1-diphosphate (R01071, EC 2.4.2.17). Catalysed by ATP phosphoribosyltransferase: hisG (NNL22_10495); ATP phosphoribosyltransferase regulatory subunit: NNL22_13800.
(2) 1-(5-Phospho-D-ribosyl)-ATP => Phosphoribosyl-AMP. 1-(5-Phospho-D-ribosyl)-ATP + H2O <=> Phosphoribosyl-AMP + Diphosphate (R04035, EC 3.6.1.31). Catalysed by phosphoribosyl-ATP pyrophosphohydrolase: NNL22_15045.
(3) Phosphoribosyl-AMP => 5-(5-Phospho-D-ribosylaminoformimino)-1-(5-phosphoribosyl)-imidazole-4-carboxamide. Phosphoribosyl-AMP + H2O <=> 5-(5-Phospho-D-ribosylaminoformimino)-1-(5-phosphoribosyl)-imidazole-4-carboxamide (R04037, EC 3.5.4.19). Catalysed by phosphoribosyl-AMP cyclohydrolase: hisI (NNL22_15040).
(4) 5-(5-Phospho-D-ribosylaminoformimino)-1-(5-phosphoribosyl)-imidazole-4-carboxamide => N-(5'-Phospho-D-1'-ribulosylformimino)-5-amino-1-(5''-phospho-D-ribosyl)-4-imidazolecarboxamide. Reaction R04640. No gene is listed for this step.
(5) N-(5'-Phospho-D-1'-ribulosylformimino)-5-amino-1-(5''-phospho-D-ribosyl)-4-imidazolecarboxamide => D-erythro-1-(Imidazol-4-yl)glycerol 3-phosphate. N-(5'-Phospho-D-1'-ribulosylformimino)-5-amino-1-(5''-phospho-D-ribosyl)-4-imidazolecarboxamide + L-Glutamine <=> D-erythro-1-(Imidazol-4-yl)glycerol 3-phosphate + 1-(5'-Phosphoribosyl)-5-amino-4-imidazolecarboxamide + L-Glutamate (R04558, EC 4.3.2.10). Catalysed by imidazole glycerol-phosphate synthase subunit HisF: hisF (NNL22_02395), NNL22_10190; imidazole glycerol-phosphate synthase subunit HisH: hisH (NNL22_02390), hisH (NNL22_10195).
(6) D-erythro-1-(Imidazol-4-yl)glycerol 3-phosphate => 3-(Imidazol-4-yl)-2-oxopropyl phosphate. D-erythro-1-(Imidazol-4-yl)glycerol 3-phosphate <=> 3-(Imidazol-4-yl)-2-oxopropyl phosphate + H2O (R03457, EC 4.2.1.19). Catalysed by imidazoleglycerol-phosphate dehydratase: hisB (NNL22_02385).
(7) 3-(Imidazol-4-yl)-2-oxopropyl phosphate => L-Histidinol phosphate. L-Histidinol phosphate + 2-Oxoglutarate <=> 3-(Imidazol-4-yl)-2-oxopropyl phosphate + L-Glutamate (R03243, EC 2.6.1.9). Catalysed by histidinol-phosphate aminotransferase: hisC (NNL22_04005), hisC (NNL22_08840).
(8) L-Histidinol phosphate => L-Histidinol. L-Histidinol phosphate + H2O <=> L-Histidinol + Orthophosphate (R03013, EC 3.1.3.15). Catalysed by histidinol-phosphatase: NNL22_13525.
(9) L-Histidinol => L-Histidinal. L-Histidinol + NAD+ <=> L-Histidinal + NADH + H+ (R03012, EC 1.1.1.23). Catalysed by histidinol dehydrogenase: hisD (NNL22_10490).
(10) L-Histidinal => L-Histidine. L-Histidinal + H2O + NAD+ <=> L-Histidine + NADH + H+ (R01163, EC 1.1.1.23). Catalysed by histidinol dehydrogenase: hisD.

Reaction sequence 14 (genes listed for only part of it):
(1) L-Aspartate => 4-Phospho-L-aspartate. Reaction R00480 (NNL22_02175, NNL22_09405), as in step 1 of reaction sequence 1.
(2) 4-Phospho-L-aspartate => L-Aspartate 4-semialdehyde. Reaction R02291 (asd), as in step 2 of reaction sequence 1.
(3) L-Aspartate 4-semialdehyde => L-Homoserine. Reaction R01773 (NNL22_10765), as in step 3 of reaction sequence 5. Alternatively: Reaction R01775 (NNL22_10765), as in step 3 of reaction sequence 5.
(4) L-Homoserine => O-Succinyl-L-homoserine. Succinyl-CoA + L-Homoserine <=> CoA + O-Succinyl-L-homoserine (R01777, EC 2.3.1.46). Catalysed by homoserine O-acetyltransferase/O-succinyltransferase: NNL22_01400.
(5) O-Succinyl-L-homoserine => L-Cystathionine. Reaction R03260. No gene is listed for this step.
(6) From the product of step 3: L-Homoserine => O-Phospho-L-homoserine. Reaction R01771 (thrH), as in step 4 of reaction sequence 5.
(7) O-Phospho-L-homoserine => L-Cystathionine. Reaction R13363. No gene is listed for this step.
(8) L-Cystathionine => L-Homocysteine. Reaction R01286. No gene is listed for this step.
(9) L-Homocysteine => L-Methionine. 5-Methyltetrahydrofolate + L-Homocysteine <=> Tetrahydrofolate + L-Methionine (R00946, EC 2.1.1.13). Catalysed by 5-methyltetrahydrofolate--homocysteine methyltransferase: metH (NNL22_05790).

Reaction sequence 15 (genes listed for only part of it):
(1) Glycerone phosphate <=> D-Glyceraldehyde 3-phosphate. D-Glyceraldehyde 3-phosphate <=> Glycerone phosphate (R01015, EC 5.3.1.1). Catalysed by triosephosphate isomerase (TIM): tpiA (NNL22_14440).
(2) D-Glyceraldehyde 3-phosphate <=> 3-Phospho-D-glyceroyl phosphate. D-Glyceraldehyde 3-phosphate + Orthophosphate + NAD+ <=> 3-Phospho-D-glyceroyl phosphate + NADH + H+ (R01061, EC 1.2.1.12). Catalysed by glyceraldehyde 3-phosphate dehydrogenase (phosphorylating): NNL22_08060.
(3) 3-Phospho-D-glyceroyl phosphate <=> 3-Phospho-D-glycerate. ATP + 3-Phospho-D-glycerate <=> ADP + 3-Phospho-D-glyceroyl phosphate (R01512, EC 2.7.2.3). Catalysed by phosphoglycerate kinase: NNL22_11670.
(4) 3-Phospho-D-glycerate <=> 2-Phospho-D-glycerate. 2-Phospho-D-glycerate <=> 3-Phospho-D-glycerate (R01518, EC 5.4.2.12). Catalysed by 2,3-bisphosphoglycerate-independent phosphoglycerate mutase: gpmM (NNL22_02420).
(5) 2-Phospho-D-glycerate <=> Phosphoenolpyruvate. 2-Phospho-D-glycerate <=> Phosphoenolpyruvate + H2O (R00658, EC 4.2.1.11). Catalysed by enolase 1/2/3: eno (NNL22_03245).
(6) Phosphoenolpyruvate => Pyruvate. Reaction R00200. No gene is listed for this step.

Reaction sequence 16 (genes listed for only part of it):
(1) Pyruvate => (R)-2-Methylmalate. Reaction R07399. No gene is listed for this step.
(2) (R)-2-Methylmalate => 2-Methylmaleate. (R)-2-Methylmalate <=> 2-Methylmaleate + H2O (R03896, EC 4.2.1.35). Catalysed by 3-isopropylmalate/(R)-2-methylmalate dehydratase large subunit: leuC (NNL22_05565); 3-isopropylmalate/(R)-2-methylmalate dehydratase small subunit: leuD (NNL22_05570).
(3) 2-Methylmaleate => D-erythro-3-Methylmalate. 2-Methylmaleate + H2O <=> D-erythro-3-Methylmalate (R03898, EC 4.2.1.35). Catalysed by 3-isopropylmalate/(R)-2-methylmalate dehydratase large subunit: leuC; 3-isopropylmalate/(R)-2-methylmalate dehydratase small subunit: leuD.
(4) D-erythro-3-Methylmalate => 2-Oxobutanoate. 2-Oxobutanoate + CO2 + NADH + H+ <=> D-erythro-3-Methylmalate + NAD+ (R00994, EC 1.1.1.85). Catalysed by 3-isopropylmalate dehydrogenase: leuB (NNL22_05575).

Reaction sequence 17 (genes listed for only part of it):
(1) Chorismate <=> Prephenate (R01715, EC 5.4.99.5). Catalysed by chorismate mutase / prephenate dehydratase: pheA (NNL22_08845).
(2) Prephenate => L-Arogenate. Reaction R01731. No gene is listed for this step.
(3) L-Arogenate => L-Tyrosine. L-Arogenate + NAD+ <=> L-Tyrosine + CO2 + NADH + H+ (R00732, EC 1.3.1.43). Catalysed by cyclohexadieny/prephenate dehydrogenase / 3-phosphoshikimate 1-carboxyvinyltransferase: NNL22_08835.

Reaction sequence 18 (genes listed for only part of it):
(1) D-Ribulose 5-phosphate + Formaldehyde <=> D-arabino-Hex-3-ulose 6-phosphate. Reaction R05338. No gene is listed for this step.
(2) D-arabino-Hex-3-ulose 6-phosphate <=> D-Fructose 6-phosphate. Reaction R05339. No gene is listed for this step.
(3) D-Fructose 6-phosphate <=> D-Fructose 1,6-bisphosphate. ATP + D-Fructose 6-phosphate <=> ADP + D-Fructose 1,6-bisphosphate (R00756, EC 2.7.1.11). Catalysed by ATP-dependent phosphofructokinase / diphosphate-dependent phosphofructokinase: NNL22_11895.
(4) D-Fructose 1,6-bisphosphate <=> D-Glyceraldehyde 3-phosphate. D-Fructose 1,6-bisphosphate <=> Glycerone phosphate + D-Glyceraldehyde 3-phosphate (R01068, EC 4.1.2.13). Catalysed by fructose-bisphosphate aldolase, class I: NNL22_10925; fructose-bisphosphate aldolase, class II: fba (NNL22_11665).

Further reactions:
* N-Acetyl-L-citrulline => L-Citrulline. N-Acetyl-L-citrulline + H2O <=> Acetate + L-Citrulline (R09107, EC 3.5.1.16). Catalysed by acetylornithine deacetylase: argE.
* L-Threonine => 2-Oxobutanoate. L-Threonine <=> 2-Oxobutanoate + Ammonia (R00996, EC 4.3.1.19). Catalysed by threonine dehydratase: ilvA (NNL22_15125).
* L-Methionine => S-Adenosyl-L-methionine. Orthophosphate + Diphosphate + S-Adenosyl-L-methionine <=> ATP + L-Methionine + H2O (R00177, EC 2.5.1.6). Catalysed by S-adenosylmethionine synthetase: metK (NNL22_11750).
* Prephenate => Phenylpyruvate. Prephenate <=> Phenylpyruvate + H2O + CO2 (R01373, EC 4.2.1.51). Catalysed by prephenate dehydratase: NNL22_15355; chorismate mutase / prephenate dehydratase: pheA.
* Phenylpyruvate => L-Phenylalanine. L-Phenylalanine + 2-Oxoglutarate <=> Phenylpyruvate + L-Glutamate (R00694, EC 2.6.1.1, 2.6.1.9). Catalysed by aspartate aminotransferase: NNL22_08795; histidinol-phosphate aminotransferase: hisC.
* Prephenate => 3-(4-Hydroxyphenyl)pyruvate. Prephenate + NAD+ <=> 3-(4-Hydroxyphenyl)pyruvate + CO2 + NADH + H+ (R01728, EC 1.3.1.12). Catalysed by cyclohexadieny/prephenate dehydrogenase / 3-phosphoshikimate 1-carboxyvinyltransferase: NNL22_08835.
* 3-(4-Hydroxyphenyl)pyruvate => L-Tyrosine. L-Tyrosine + 2-Oxoglutarate <=> 3-(4-Hydroxyphenyl)pyruvate + L-Glutamate (R00734, EC 2.6.1.1, 2.6.1.9). Catalysed by aspartate aminotransferase: NNL22_08795; histidinol-phosphate aminotransferase: hisC.
* L-Arogenate => L-Phenylalanine. L-Arogenate <=> L-Phenylalanine + H2O + CO2 (R00691, EC 4.2.1.51). Catalysed by prephenate dehydratase: NNL22_15355; chorismate mutase / prephenate dehydratase: pheA.
* D-Ribose 5-phosphate => 5-Phospho-alpha-D-ribose 1-diphosphate. ATP + D-Ribose 5-phosphate <=> AMP + 5-Phospho-alpha-D-ribose 1-diphosphate (R01049, EC 2.7.6.1). Catalysed by ribose-phosphate pyrophosphokinase: NNL22_10330, NNL22_14045.
* L-Aspartate 4-semialdehyde => L-2,4-Diaminobutanoate. L-Glutamate + L-Aspartate 4-semialdehyde <=> 2-Oxoglutarate + L-2,4-Diaminobutanoate (R06977, EC 2.6.1.76). Catalysed by diaminobutyrate-2-oxoglutarate transaminase: ectB (NNL22_02190).
* 3-Methyl-2-oxobutanoic acid => alpha-Isopropylmalate. alpha-Isopropylmalate + CoA <=> Acetyl-CoA + 3-Methyl-2-oxobutanoic acid + H2O (R01213, EC 2.3.3.13). Catalysed by 2-isopropylmalate synthase: leuA (NNL22_00655), NNL22_12610.
* alpha-Isopropylmalate => (2R,3S)-3-Isopropylmalate. (2R,3S)-3-Isopropylmalate <=> alpha-Isopropylmalate (R10170, EC 4.2.1.33). Catalysed by 3-isopropylmalate/(R)-2-methylmalate dehydratase large subunit: leuC; 3-isopropylmalate/(R)-2-methylmalate dehydratase small subunit: leuD.
* (2R,3S)-3-Isopropylmalate => 4-Methyl-2-oxopentanoate. (2R,3S)-3-Isopropylmalate + NAD+ <=> 4-Methyl-2-oxopentanoate + CO2 + NADH + H+ (R10052, EC 1.1.1.85). Catalysed by 3-isopropylmalate dehydrogenase: leuB.
* L-Aspartate <=> Oxaloacetate. L-Aspartate + 2-Oxoglutarate <=> Oxaloacetate + L-Glutamate (R00355, EC 2.6.1.1). Catalysed by aspartate aminotransferase: NNL22_08795.
* L-Glutamate => L-Glutamine. ATP + L-Glutamate + Ammonia <=> ADP + Orthophosphate + L-Glutamine (R00253, EC 6.3.1.2). Catalysed by glutamine synthetase: glnA (NNL22_02305), NNL22_09660, NNL22_15765.
* L-Glutamine => L-Glutamate. 2 L-Glutamate + NADP+ <=> L-Glutamine + 2-Oxoglutarate + NADPH + H+ (R00114, EC 1.4.1.13). Catalysed by glutamate synthase (NADPH) large chain: gltB (NNL22_12920); glutamate synthase (NADPH) small chain: NNL22_12915.
* L-Threonine <=> Glycine. L-Threonine <=> Glycine + Acetaldehyde (R00751, EC 4.1.2.48). Catalysed by threonine aldolase: ltaE (NNL22_11125).
* Glycine <=> L-Serine. 5,10-Methylenetetrahydrofolate + Glycine + H2O <=> Tetrahydrofolate + L-Serine (R00945, EC 2.1.2.1). Catalysed by glycine hydroxymethyltransferase: NNL22_12885.
* L-Serine => Pyruvate. L-Serine <=> Pyruvate + Ammonia (R00220, EC 4.3.1.17, 4.3.1.19). Catalysed by L-serine dehydratase: NNL22_16705; threonine dehydratase: ilvA.
* 2-Oxoglutarate <=> L-Glutamate. L-Alanine + 2-Oxoglutarate <=> Pyruvate + L-Glutamate (R00258, EC 2.6.1.2). Catalysed by alanine-synthesizing transaminase: NNL22_07450.
* (S)-1-Pyrroline-5-carboxylate => L-Proline. L-Proline + NAD+ <=> (S)-1-Pyrroline-5-carboxylate + NADH + H+ (R01248, EC 1.5.1.2). Catalysed by pyrroline-5-carboxylate reductase: proC.
* O-Phospho-L-serine => L-Cysteine. O-Phospho-L-serine + Hydrogen sulfide <=> L-Cysteine + Orthophosphate (R07274, EC 2.5.1.47). Catalysed by cysteine synthase: cysK.
* O-Acetyl-L-serine => S-Sulfo-L-cysteine. O-Acetyl-L-serine + Thiosulfate <=> S-Sulfo-L-cysteine + Acetate (R03132, EC 2.5.1.144). Catalysed by S-sulfo-L-cysteine synthase (O-acetyl-L-serine-dependent): cysM (NNL22_02805).
* L-Histidinol => L-Histidine. L-Histidinol + 2 NAD+ + H2O <=> L-Histidine + 2 NADH + 2 H+ (R01158, EC 1.1.1.23). Catalysed by histidinol dehydrogenase: hisD.

This pathway is Biosynthesis of amino acids - Alkalimarinus sediminis.
KEGG pathway asem01230
Class: Pathway map

Modules complete in this genome:
* Serine biosynthesis, glycerate-3P => serine (M00020)
* Cysteine biosynthesis, serine => cysteine (M00021)
* Shikimate pathway, phosphoenolpyruvate + erythrose-4P => chorismate (M00022)
* Tryptophan biosynthesis, chorismate => tryptophan (M00023)
* Ornithine biosynthesis, glutamate => ornithine (M00028)
* Ectoine biosynthesis, aspartate => ectoine (M00033)
* Citrate cycle, first carbon oxidation, oxaloacetate => 2-oxoglutarate (M00010)
* PRPP biosynthesis, ribose-5P => PRPP (M00005)
* Pentose phosphate pathway, non-oxidative phase, fructose-6P => ribose-5P (M00007)
* Proline biosynthesis, glutamate => proline (M00015)
* Lysine biosynthesis, succinyl-DAP pathway, aspartate => lysine (M00016)
* Threonine biosynthesis, aspartate => homoserine => threonine (M00018)
* Leucine biosynthesis, 2-oxoisovalerate => 2-oxoisocaproate (M00432)
* Arginine biosynthesis, ornithine => arginine (M00844)
